One subsystem of AGORA2 Blautia torques ERR1022304, a genome-scale metabolic model of Blautia torques ERR1022304, version 2.01: 10 reactions and 4 genes.

- Citrate + CoA + H+ ⇌ Acetyl-CoA + H2O + Oxaloacetate in the cytosol. Oxaloacetate synthase, reversible (EC 2.3.3.1, 2.3.3.3, 4.1.3.7), encoded by ERR1022304.contigs.RAST.CDS.1773. MetaNetX MNXR1298.
- L-malate + NAD+ ⇌ H+ + NADH + Oxaloacetate in the cytosol. Malate Dehydrogenase (EC 1.1.1.299, 1.1.1.37), no gene assigned. Rhea 21435; KEGG R00342; MetaNetX MNXR101439.
- ATP + Oxaloacetate ⇌ ADP + CO2 + Phosphoenolpyruvate in the cytosol. phosphoenolpyruvate carboxykinase (EC 4.1.1.49), encoded by ERR1022304.contigs.RAST.CDS.1570. MetaNetX MNXR4383.
- FADH2 + Ubiquinone-8 ⇌ FAD + Ubiquinol-8 in the cytosol. succinate dehyrdogenase (EC 1.3.99.1), no gene assigned. MetaNetX MNXR84240.
- Fumarate + Menaquinol 8 → Menaquinone 8 + Succinate in the cytosol. fumarate reductase (EC 1.3.99.1), no gene assigned. MetaNetX MNXR26704.
- FAD + Succinate ⇌ FADH2 + Fumarate in the cytosol. succinate dehydrogenase (EC 1.3.5.2), no gene assigned. MetaNetX MNXR82874.
- 2-Demethylmenaquinol 8 + Fumarate → 2-Demethylmenaquinone 8 + Succinate in the cytosol. fumarate reductase (EC 1.3.99.1), no gene assigned. MetaNetX MNXR69006.
- Ubiquinone-8 + Succinate → Fumarate + Ubiquinol-8 in the cytosol. succinate dehydrogenase (irreversible) (EC 1.3.5.2), no gene assigned. MetaNetX MNXR69008.
- Fumarate + Ubiquinol-8 → Ubiquinone-8 + Succinate in the cytosol. fumarate reductase (EC 1.3.99.1), no gene assigned.
- Fumarate + H2O ⇌ L-malate in the cytosol. Fumarase (EC 4.2.1.2), encoded by ERR1022304.contigs.RAST.CDS.908 or ERR1022304.contigs.RAST.CDS.909. Rhea 12463; KEGG R01082; MetaNetX MNXR99705.

Genes: ERR1022304.contigs.RAST.CDS.908, ERR1022304.contigs.RAST.CDS.909, ERR1022304.contigs.RAST.CDS.1773, ERR1022304.contigs.RAST.CDS.1570

Subsystem: Citric acid cycle